1921510.0 (lanl/friendlyNets): Terpenoid backbone biosynthesis
Organism: Tardibacter chloracetimidivorans
11 reactions and 4 genes.
The model file names no subsystems; reactions are grouped by the subsystem or pathway that their identifiers have in BiGG, VMH, KEGG or MetaCyc, so a group may be only a fragment of its pathway.

- 2-C-methyl-D-erythritol4-phosphate + NADP <-> 1-deoxy-D-xylulose5-phosphate + NADPH + H+ in the cytosol. 1-Deoxy-D-xylulose-5-phosphate isomeroreductase (EC 1.1.1.267), encoded by WP_072596378.1.
- CTP + 2-C-methyl-D-erythritol4-phosphate -> PPi + 4--cytidine5-diphospho-2-C-methyl-D-erythritol in the cytosol. CTP: 2-C-Methyl-D-erythritol 4-phosphate cytidylyltransferase (EC 2.7.7.60), encoded by WP_226998652.1.
- 4--cytidine5-diphospho-2-C-methyl-D-erythritol + ATP -> ADP + H+ + 2-phospho-4--cytidine5-diphospho-2-C-methyl-D-erythritol in the cytosol. ATP:4-(Cytidine 5'-diphospho)-2-C-methyl-D-erythritol 2-phosphotransferase (EC 2.7.1.148), encoded by WP_072596543.1.
- 2-phospho-4--cytidine5-diphospho-2-C-methyl-D-erythritol <-> 2-C-methyl-D-erythritol2-4-cyclodiphosphate + CMP in the cytosol. 2-Phospho-4-(cytidine 5'-diphospho)-2-C-methyl-D-erythritol CMP-lyase (cyclizing) (EC 4.6.1.12), encoded by WP_226998652.1.
- 2 H+ + 2-C-methyl-D-erythritol2-4-cyclodiphosphate + 2 Reducedferredoxin -> H2O + 1-Hydroxy-2-methyl-2-butenyl 4-diphosphate + 2 Oxidizedferredoxin in the cytosol. (E)-4-hydroxy-3-methylbut-2-en-1-yl-diphosphate:oxidized ferredoxinoxidoreductase (hydrating) (EC 1.17.7.1), no gene assigned.
- 1-Hydroxy-2-methyl-2-butenyl 4-diphosphate + NADH + H+ -> DMAPP + H2O + NAD in the cytosol. 1-hydroxy-2-methyl-2-(E)-butenyl 4-diphosphate reductase (dmpp) (EC 1.17.1.2), encoded by WP_158010586.1.
- Isopentenyldiphosphate + DMAPP -> Geranyldiphosphate + PPi + H+ in the cytosol. Dimethylallyl-diphosphate:isopentenyl-diphosphate (EC 2.5.1.1), no gene assigned.
- Isopentenyldiphosphate + Geranyldiphosphate -> PPi + H+ + Farnesyldiphosphate in the cytosol. Geranyl-diphosphate:isopentenyl-diphosphate geranyltrans-transferase (EC 2.5.1.10), no gene assigned.
- 4 Isopentenyldiphosphate + Farnesyldiphosphate -> 4 PPi + 4 H+ + all-trans-Heptaprenyl diphosphate in the cytosol. (2E,6E)-farnesyl-diphosphate:isopentenyl-diphosphate farnesyltranstransferase (adding 4 isopentenyl units) (EC 2.5.1.30), no gene assigned.
- NADPH + H+ + 1-Hydroxy-2-methyl-2-butenyl 4-diphosphate -> H2O + NADP + Isopentenyldiphosphate in the cytosol. isopentenyl-diphosphate:NAD(P)+ oxidoreductase (EC 1.17.1.2), encoded by WP_158010586.1.
- 7 Isopentenyldiphosphate + trans,trans,cis-Geranylgeranyl diphosphate -> 7 PPi + 7 H+ + Bactoprenyl diphosphate in the cytosol. (2E,6E)-farnesyl-diphosphate:isopentenyl-diphosphate cistransferase (adding 8 isopentenyl units) (EC 2.5.1.31), no gene assigned.